Path2Models BMID000000140772: genome-scale metabolic model of Salmonella newport (strain SL254)
Generated automatically from KEGG and MetaCyc with the SuBliMinaL Toolbox for the Path2Models project (PMID 24180668). The file also holds 2101 placeholder transport steps without genes, one for each metabolite, which are not listed.

The model has 2234 reactions, 4139 metabolites and 1859 genes. Metabolites by compartment: intracellular 2053, extracellular 2053, biomass 33.
The model assigns no subsystems; reactions are grouped by the KEGG pathway of their KEGG reaction, so a group may be only a fragment of its pathway. Arrows are two-way because the pipeline did not curate directions.

Subsystems (reactions, genes):
- Reactions with no subsystem: 889, 582
- Purine metabolism: 103, 141
- Pyrimidine metabolism: 78, 82
- Arginine and proline metabolism: 56, 87
- Porphyrin and chlorophyll metabolism: 52, 62
- Amino sugar and nucleotide sugar metabolism: 50, 84
- Glycolysis / Gluconeogenesis: 47, 84
- Pyruvate metabolism: 44, 102
- Fatty acid biosynthesis: 43, 14
- Cysteine and methionine metabolism: 41, 49
- Fructose and mannose metabolism: 35, 77
- Glyoxylate and dicarboxylate metabolism: 35, 62
- Phenylalanine, tyrosine and tryptophan biosynthesis: 34, 46
- Starch and sucrose metabolism: 33, 43
- Fatty acid degradation: 33, 16
- Glycine, serine and threonine metabolism: 32, 60
- Alanine, aspartate and glutamate metabolism: 32, 59
- Methane metabolism: 31, 71
- Pentose phosphate pathway: 31, 62
- Carbon fixation pathways in prokaryotes: 30, 86
- Glycerophospholipid metabolism: 30, 45
- Galactose metabolism: 29, 40
- Ubiquinone and other terpenoid-quinone biosynthesis: 29, 34
- Nicotinate and nicotinamide metabolism: 29, 31
- Folate biosynthesis: 28, 30
- One carbon pool by folate: 27, 25
- Citrate cycle (TCA cycle): 26, 64
- Pentose and glucuronate interconversions: 25, 45
- Fatty acid elongation: 25, 13
- Valine, leucine and isoleucine biosynthesis: 24, 35
- Aminoacyl-tRNA biosynthesis: 23, 53
- Lipopolysaccharide biosynthesis: 23, 31
- Propanoate metabolism: 22, 43
- Glutathione metabolism: 22, 31
- Butanoate metabolism: 22, 43
- Valine, leucine and isoleucine degradation: 21, 16
- Tyrosine metabolism: 21, 24
- Nitrogen metabolism: 21, 35
- Pantothenate and CoA biosynthesis: 21, 44
- Carbon fixation in photosynthetic organisms: 20, 44
- Histidine metabolism: 19, 24
- Biotin metabolism: 19, 18
- Vitamin B6 metabolism: 18, 17
- Terpenoid backbone biosynthesis: 16, 23
- Lysine biosynthesis: 16, 27
- Ascorbate and aldarate metabolism: 15, 35
- Sulfur metabolism: 14, 25
- Peptidoglycan biosynthesis: 14, 23
- Selenocompound metabolism: 14, 23
- Thiamine metabolism: 14, 16
- Phenylalanine metabolism: 13, 17
- Riboflavin metabolism: 13, 16
- Glycerolipid metabolism: 12, 21
- Biosynthesis of unsaturated fatty acids: 10, 14
- Cyanoamino acid metabolism: 10, 16
- Benzoate degradation: 9, 11
- beta-Alanine metabolism: 9, 14
- Chlorocyclohexane and chlorobenzene degradation: 9, 2
- Tryptophan metabolism: 8, 9
- Streptomycin biosynthesis: 8, 14
- Lysine degradation: 7, 8
- D-Glutamine and D-glutamate metabolism: 7, 20
- alpha-Linolenic acid metabolism: 6, 7
- Naphthalene degradation: 6, 5
- Lipoic acid metabolism: 6, 4
- Steroid degradation: 6, 0
- Inositol phosphate metabolism: 5, 5
- Aminobenzoate degradation: 5, 6
- Taurine and hypotaurine metabolism: 5, 15
- C5-Branched dibasic acid metabolism: 5, 19
- Geraniol degradation: 4, 4
- Chloroalkane and chloroalkene degradation: 4, 5
- Xylene degradation: 4, 5
- Phosphonate and phosphinate metabolism: 4, 6
- Polyketide sugar unit biosynthesis: 4, 10
- Ether lipid metabolism: 4, 1
- Arachidonic acid metabolism: 4, 3
- Nitrotoluene degradation: 4, 9
- Phenylpropanoid biosynthesis: 4, 2
- Biosynthesis of siderophore group nonribosomal peptides: 3, 8
- Glucosinolate biosynthesis: 3, 4
- Tropane, piperidine and pyridine alkaloid biosynthesis: 3, 7
- Dioxin degradation: 3, 6
- Butirosin and neomycin biosynthesis: 3, 3
- Toluene degradation: 3, 2
- Novobiocin biosynthesis: 2, 5
- Isoquinoline alkaloid biosynthesis: 2, 3
- Bisphenol degradation: 2, 2
- Fluorobenzoate degradation: 2, 1
- D-Alanine metabolism: 2, 8
- Linoleic acid metabolism: 2, 2
- Sphingolipid metabolism: 2, 2
- Polycyclic aromatic hydrocarbon degradation: 2, 2
- Limonene and pinene degradation: 2, 2
- Caprolactam degradation: 2, 2
- Retinol metabolism: 2, 2
- Synthesis and degradation of ketone bodies: 1, 1
- Styrene degradation: 1, 1
- Benzoxazinoid biosynthesis: 1, 3
- Biosynthesis of vancomycin group antibiotics: 1, 4
- Tetracycline biosynthesis: 1, 4
- Aflatoxin biosynthesis: 1, 4
- Biosynthesis of type II polyketide products: 1, 1
- Zeatin biosynthesis: 1, 1
- Penicillin and cephalosporin biosynthesis: 1, 2
- Biosynthesis of ansamycins: 1, 4
- Ethylbenzene degradation: 1, 4

Biomass reaction BIOMASS_REACTION: glycine + L-tyrosine zwitterion + L-aspartate(1-) + L-lysinium(1+) + L-threonine zwitterion + L-isoleucine zwitterion + L-leucine zwitterion + L-valine zwitterion + L-argininium(1+) + L-asparagine zwitterion + glutamate(1-) + L-glutamine zwitterion + L-proline + L-histidine zwitterion + L-alanine zwitterion + L-serine + L-cysteine zwitterion + L-methionine zwitterion + L-phenylalanine + L-tryptophan zwitterion + AMP + GMP(3-) + CMP + UMP(2-) + dAMP + dGMP(2-) + dCMP(2-) + dTMP + glycogen + ATP => ADP + phosphate + biomass